Naphthalene degradation - Idiomarina sp. OXR-189
KEGG pathway idx00626
Organism: Idiomarina sp. OXR-189 (Prokaryotes > Bacteria > other Gammaproteobacteria > Idiomarina)
Genes are placed on KEGG's reference pathway by orthology. The organism may not use every step.
Only part of this genome's gene assignments is listed here.
Class: Metabolism > Xenobiotics biodegradation and metabolism

Reactions
1-Hydroxymethylnaphthalene => 1-Naphthaldehyde. 1-Hydroxymethylnaphthalene + NAD+ <=> 1-Naphthaldehyde + NADH + H+ (R06917, EC 1.1.1.1). Catalysed by S-(hydroxymethyl)glutathione dehydrogenase / alcohol dehydrogenase: UM402_08840.
(2-Naphthyl)methanol => 2-Naphthaldehyde. (2-Naphthyl)methanol + NAD+ <=> 2-Naphthaldehyde + NADH + H+ (R06927, EC 1.1.1.1). Catalysed by S-(hydroxymethyl)glutathione dehydrogenase / alcohol dehydrogenase: UM402_08840.
